2-Acyl-sn-glycero-3-phosphoglycerol (N-C18:0) metabolism (SMP0680468)

Organism: Campylobacter rectus
Category: Metabolite Pathway / Metabolic
Propagated by homology from SMP0653541

Description
The metabolism of 1-Acyl-sn-glycero-3-phosphoethanolamine compounds represents a tightly coordinated sequence of biosynthetic and degradative processes that connect lipid metabolism with central carbon pathways such as glycolysis. The pathway typically begins with the formation of glycerol 3-phosphate, generated through the NADPH-dependent reduction of dihydroxyacetone phosphate (DHAP) by glycerol-3-phosphate dehydrogenase, linking the lipid pathway to glycolytic intermediates. This glycerol 3-phosphate then serves as a foundational scaffold for phospholipid biosynthesis. In the first acylation step, glycerol-3-phosphate acyltransferase transfers an acyl group from a corresponding acyl-CoA (such as lauroyl-, myristoyl-, or palmitoyl-CoA) to the sn-1 position, producing a lysophosphatidic acid (LysoPA) species. A second acyl chain, typically unsaturated, is added at the sn-2 position by 1-acylglycerol-3-phosphate O-acyltransferase, forming a fully acylated phosphatidic acid (PA). This PA is then activated by CDP-diglyceride synthetase using cytidine triphosphate (CTP) to yield CDP-diacylglycerol (CDP-DG), a key intermediate in the biosynthesis of phospholipids. Through the action of phosphatidylserine synthase, L-serine is incorporated to form phosphatidylserine (PS), which is subsequently decarboxylated by phosphatidylserine decarboxylase to produce phosphatidylethanolamine (PE). This PE can then undergo N-acylation of its ethanolamine headgroup, catalyzed by phospholipase A1, which transfers an additional acyl group (often saturated) from an acyl-CoA to form 1-Acyl-sn-glycero-3-phosphoethanolamine (N-acyl-PE). At this point, the N-acyl-PE molecule may function as a membrane-associated signaling or structural lipid. However, it can also be routed back into central metabolism. Glycerophosphoryl diester phosphodiesterase hydrolyzes the compound to yield 1-acyl-sn-glycerol 3-phosphate, ethanolamine, and a proton. The liberated ethanolamine is further catabolized by ethanolamine ammonia-lyase, which converts it into acetaldehyde and ammonia. Acetaldehyde is then oxidized by acetaldehyde dehydrogenase in the presence of NAD⁺ and Coenzyme A to form acetyl-CoA, a core metabolic intermediate that feeds directly into the TCA cycle or glycolysis via the acetyl-CoA.